Glyoxylate and dicarboxylate metabolism - Campylobacter coli RM4661
KEGG pathway ccy00630
Organism: Campylobacter coli RM4661 (Prokaryotes > Bacteria > Campylobacterota > Campylobacter)
Derived from the reference map by orthology, which does not show that the pathway is active here.
Class: Metabolism > Carbohydrate metabolism

Glyoxylate cycle (module M00012, partly present):
1) Acetyl-CoA + Oxaloacetate <=> Citrate. Citrate + CoA <=> Acetyl-CoA + H2O + Oxaloacetate (R00351, EC 2.3.3.1, 2.3.3.5). Catalysed by citrate synthase: gltA (YSS_09560); 2-methylcitrate synthase: YSS_01125.
2) Citrate <=> cis-Aconitate. Citrate <=> cis-Aconitate + H2O (R01325, EC 4.2.1.3). Catalysed by aconitate hydratase 2 / 2-methylisocitrate dehydratase: YSS_04175.
3) cis-Aconitate <=> Isocitrate. Isocitrate <=> cis-Aconitate + H2O (R01900, EC 4.2.1.3). Catalysed by aconitate hydratase 2 / 2-methylisocitrate dehydratase: YSS_04175.
4) Isocitrate => Glyoxylate. Reaction R00479. No gene is listed for this step.
5) Acetyl-CoA + Glyoxylate => (S)-Malate. Reaction R00472 or R00473 then R10612. No gene is listed for this step.
6) (S)-Malate <=> Oxaloacetate. (S)-Malate + NAD+ <=> Oxaloacetate + NADH + H+ (R00342, EC 1.1.1.37). Catalysed by malate dehydrogenase: YSS_02460.

Further reactions:
  2-Phosphoglycolate => Glycolate. 2-Phosphoglycolate + H2O <=> Glycolate + Orthophosphate (R01334, EC 3.1.3.18). Catalysed by phosphoglycolate phosphatase: YSS_06655, YSS_07880.
  Glycolate + Oxygen <=> Glyoxylate + Hydrogen peroxide (R00475, EC 1.1.3.15). Catalysed by glycolate dehydrogenase FAD-linked subunit: YSS_06530; glycolate dehydrogenase iron-sulfur subunit: YSS_05350.
  Hydrogen peroxide => Oxygen. 2 Hydrogen peroxide <=> Oxygen + 2 H2O (R00009, EC 1.11.1.6). Catalysed by catalase: YSS_07495, YSS_08355.
  Glycine => L-Serine. 5,10-Methylenetetrahydrofolate + Glycine + H2O <=> Tetrahydrofolate + L-Serine (R00945, EC 2.1.2.1). Catalysed by glycine hydroxymethyltransferase: YSS_01785.
  Formate <=> CO2. Formate + NAD+ <=> H+ + CO2 + NADH (R00519, EC 1.17.1.9). Catalysed by formate dehydrogenase major subunit: YSS_08060, YSS_08065; formate dehydrogenase iron-sulfur subunit: YSS_08055; formate dehydrogenase subunit gamma: YSS_08050.
  Glycolaldehyde <=> Glycolate. Glycolaldehyde + NAD+ + H2O <=> Glycolate + NADH + H+ (R01333, EC 1.2.1.21). Catalysed by lactaldehyde dehydrogenase / glycolaldehyde dehydrogenase: YSS_02260.
  Glycolate => Glyoxylate. Glycolate + Acceptor <=> Glyoxylate + Reduced acceptor (R00476, EC 1.1.99.14). Catalysed by glycolate dehydrogenase FAD-linked subunit: YSS_06530; glycolate dehydrogenase iron-sulfur subunit: YSS_05350.
  L-Glutamate => L-Glutamine. ATP + L-Glutamate + Ammonia <=> ADP + Orthophosphate + L-Glutamine (R00253, EC 6.3.1.2). Catalysed by glutamine synthetase: glnA (YSS_03235).
  Acetate => Acetyl-CoA. ATP + Acetate + CoA <=> AMP + Diphosphate + Acetyl-CoA (R00235, EC 6.2.1.1). Catalysed by acetyl-CoA synthetase: YSS_08240.
  N-Formylderivatives => Formate. 10-Formyltetrahydrofolate + H2O <=> Formate + Tetrahydrofolate (R00944, EC 3.5.1.10). Catalysed by formyltetrahydrofolate deformylase: YSS_03965.
